Selenocompound metabolism - Citrobacter sp. CRE-46
KEGG pathway cie00450
Organism: Citrobacter sp. CRE-46 (Prokaryotes > Bacteria > Enterobacteria > Citrobacter)
Projected from a reference pathway through KEGG orthologs, so not all of it need apply to this organism.
Only part of this genome's gene assignments is listed here.
Class: Metabolism > Metabolism of other amino acids

Reactions
L-Selenocysteine => L-Alanine + Hydrogen selenide. L-Selenocysteine + Reduced acceptor <=> Hydrogen selenide + L-Alanine + Acceptor (R03599, EC 4.4.1.16). Catalysed by cysteine desulfurase / selenocysteine lyase: AN232_18995.
Hydrogen selenide => Selenophosphoric acid. ATP + Hydrogen selenide + H2O <=> AMP + Selenophosphoric acid + Orthophosphate (R03595, EC 2.7.9.3). Catalysed by selenide, water dikinase: AN232_19465.
L-Seryl-tRNA(Sec) + Selenophosphoric acid => L-Selenocysteinyl-tRNA(Sec). L-Seryl-tRNA(Sec) + Selenophosphoric acid <=> L-Selenocysteinyl-tRNA(Sec) + Orthophosphate (R08219, EC 2.9.1.1). Catalysed by L-seryl-tRNA(Ser) seleniumtransferase: AN232_01225, AN232_05240.
Selenate => Adenylyl selenate. ATP + Selenate <=> Diphosphate + Adenylyl selenate (R04929, EC 2.7.7.4). Catalysed by sulfate adenylyltransferase subunit 1: AN232_09580; sulfate adenylyltransferase subunit 2: AN232_09575.
L-Selenocysteine => L-Selenocystathionine. O-Phosphorylhomoserine + L-Selenocysteine <=> L-Selenocystathionine + Orthophosphate (R04944, EC 2.5.1.48). Catalysed by cystathionine gamma-synthase: AN232_03250.
L-Selenocystathionine => Selenohomocysteine. L-Selenocystathionine + H2O <=> Selenohomocysteine + Ammonia + Pyruvate (R04941, EC 4.4.1.13). Catalysed by cysteine-S-conjugate beta-lyase: AN232_00610, AN232_08230; cysteine-S-conjugate beta-lyase: AN232_18475, AN232_24915.
Selenohomocysteine => L-Selenomethionine. Selenohomocysteine + 5-Methyltetrahydropteroyltri-L-glutamate <=> L-Selenomethionine + Tetrahydropteroyltri-L-glutamate (R09365, EC 2.1.1.13, 2.1.1.14). Catalysed by 5-methyltetrahydrofolate--homocysteine methyltransferase: AN232_02845; 5-methyltetrahydropteroyltriglutamate--homocysteine methyltransferase: AN232_03885.
L-Selenomethionine => Methaneselenol. L-Selenomethionine + H2O <=> Methaneselenol + Ammonia + 2-Oxobutanoate (R04770, EC 4.4.1.11). Catalysed by methionine-gamma-lyase: megL (AN232_05535).
L-Selenomethionine => Selenomethionyl-tRNA(Met). ATP + L-Selenomethionine + tRNA(Met) <=> AMP + Diphosphate + Selenomethionyl-tRNA(Met) (R04773, EC 6.1.1.10). Catalysed by methionyl-tRNA synthetase: metG (AN232_13245).
L-Selenocysteine => L-Selenocystathionine. O-Succinyl-L-homoserine + L-Selenocysteine <=> L-Selenocystathionine + Succinate (R04946, EC 2.5.1.48). Catalysed by cystathionine gamma-synthase: AN232_03250.
Selenate => Selenite. Selenite + H2O + Ferricytochrome c <=> Selenate + Ferrocytochrome c (R07229, EC 1.97.1.9). Catalysed by Tat-targeted selenate reductase subunit YnfE: AN232_18265.
Selenite => Hydrogen selenide. Hydrogen selenide + 3 NADP+ + 3 H2O <=> Selenite + 3 NADPH + 5 H+ (R03596, EC 1.8.1.9). Catalysed by thioredoxin reductase (NADPH): AN232_21950.
Methylselenic acid => Methaneselenol. 2 NADPH + 2 H+ + Methylselenic acid <=> 2 NADP+ + 2 H2O + Methaneselenol (R09372, EC 1.8.1.9). Catalysed by thioredoxin reductase (NADPH): AN232_21950.
